One subsystem of AGORA2 Parabacteroides nov ERR1203954, a genome-scale metabolic model of Parabacteroides nov ERR1203954, version 2.01: 12 reactions and 17 genes.
Reactions are grouped by the subsystem they have in other AGORA2 strains.

- D-Fructose 1-phosphate <=> Dihydroxyacetone phosphate + D-Glyceraldehyde in the cytoplasm. D-Fructose 1-Phosphate D-Glyceraldehyde-3-Phosphate-Lyase (EC 4.1.2.13), encoded by ERR1203954.contigs.RAST.CDS.2950 or ERR1203954.contigs.RAST.CDS.3745.
- L-Rhamnulose 1-phosphate <=> Dihydroxyacetone phosphate + (S)-lactaldehyde in the cytoplasm. Rhamnulose-1-phosphate aldolase (EC 4.1.2.19), encoded by ERR1203954.contigs.RAST.CDS.4715.
- GDP + H+ + D-Mannose 1-phosphate => GDP-alpha-D-mannose(2-) + phosphate in the cytoplasm. Mannose-1-Phosphate Guanylyltransferase (GDP) (EC 2.7.7.22), encoded by ERR1203954.contigs.RAST.CDS.3393.
- GDP-alpha-D-mannose(2-) => GDP-4-dehydro-6-deoxy-alpha-D-mannose(2-) + H2O in the cytoplasm. GDP-D-Mannose Dehydratase (EC 4.2.1.47), encoded by ERR1203954.contigs.RAST.CDS.3584.
- GDP-4-dehydro-6-deoxy-alpha-D-mannose(2-) + H+ + NADPH => GDP-L-fucose(2-) + NADP+ in the cytoplasm. GDP-L-Fucose Synthase (EC 1.1.1.271), encoded by ERR1203954.contigs.RAST.CDS.3585.
- H2O + mannotriose (beta-1,4) <=> D-Galactose + Melibiose in the cytoplasm. Alpha-galactosidase (EC 3.2.1.22), encoded by ERR1203954.contigs.RAST.CDS.1341 or ERR1203954.contigs.RAST.CDS.4005.
- D-Mannose 1-phosphate <=> D-Mannose 6-phosphate in the cytoplasm. Phosphomannomutase (EC 5.4.2.8), encoded by ERR1203954.contigs.RAST.CDS.4290.
- D-Mannose 6-phosphate <=> D-Fructose 6-phosphate in the cytoplasm. Mannose-6-Phosphate Isomerase (EC 5.3.1.8), encoded by ERR1203954.contigs.RAST.CDS.1046 or ERR1203954.contigs.RAST.CDS.4199.
- L-Rhamnose <=> L-Rhamnulose in the cytoplasm. L-rhamnose isomerase (EC 5.3.1.14), encoded by ERR1203954.contigs.RAST.CDS.4717.
- ATP + L-Rhamnulose => ADP + H+ + L-Rhamnulose 1-phosphate in the cytoplasm. rhamnulokinase (EC 2.7.1.5), encoded by ERR1203954.contigs.RAST.CDS.4718.
- D-glucose <=> D-Fructose in the cytoplasm. xylose isomerase (EC 5.3.1.5), encoded by ERR1203954.contigs.RAST.CDS.3495.
- ATP + D-Fructose => ADP + D-Fructose 6-phosphate + H+ in the cytoplasm. Hexokinase (D-Fructose:ATP) (EC 2.7.1.1, 2.7.1.4), encoded by ERR1203954.contigs.RAST.CDS.2219 or ERR1203954.contigs.RAST.CDS.1174 or ERR1203954.contigs.RAST.CDS.2698.

Subsystem: Fructose and mannose metabolism